L-ascorbate biosynthesis VI (engineered pathway) in an organism or community that the file does not name
Subsystem of output_orthofinder_from_IAI1 (PaulineGHG/aucomana), a genome-scale metabolic model of an organism or community that the file does not name. It holds 3 reactions and 4 genes.

1. 2,5-diketo-D-gluconate reductase A (1.1.1.274-RXN)
   2-keto-D-gluconate + NADP+ ⇌ H+ + NADPH + 2,5-didehydro-D-gluconate  (cytosol)
   Genes: (EC042_3301) or (EC042_0200)

2. 2,5-diketo-D-gluconate reductase A (RXN0-7020)
   2,5-didehydro-D-gluconate + NADPH + H+ → 2-keto-L-gulonate + NADP+  (cytosol)
   Genes: (EC042_3301) or (EC042_0200)

3. glucose dehydrogenase (RXN0-6373)
   a ubiquinone [cytosol] + D-glucopyranose [extracellular] → an ubiquinol [cytosol] + D-glucono-1,5-lactone [extracellular]
   Genes: (EC042_0928) or (EC042_0123)